One subsystem of AGORA2 Escherichia coli O104 H4 str 04 8351, a genome-scale metabolic model of Escherichia coli O104 H4 str 04 8351, version 2.01: 6 reactions and 2 genes.

1. 7-alpha-hydroxysteroid dehydrogenase
   Cholate + NAD+ <-> 3alpha,12alpha-Dihydroxy-7-oxo-5beta-cholanate + H+ + NADH  (cytosol)

2. 7-alpha hydroxysteroid dehydrogenase, NAD+ dependent, cholate specific, periplasmatic
   Cholate [periplasm] + NAD+ [cytosol] <-> 3alpha,12alpha-Dihydroxy-7-oxo-5beta-cholanate [periplasm] + H+ [cytosol] + NADH [cytosol]

3. 7-alpha hydroxysteroid dehydrogenase, NAD+ dependent, chenodeoxycholate specific, periplasmatic
   chenodeoxycholate [periplasm] + NAD+ [cytosol] <-> 7-Dehydrochenodeoxycholate [periplasm] + H+ [cytosol] + NADH [cytosol]

4. Glycodeoxycholate hydrolysis by bile salt hydrolase (EC 3.5.1.24), periplasmatic
   Glycodeoxycholic Acid + H2O -> deoxycholic acid + Glycine + H+  (periplasm)

5. rxn03289
   3alpha,7alpha,12alpha,24-Tetrahydroxy-5beta-cholestanoyl-CoA + NAD+ <-> 3alpha,7alpha,12alpha-trihydroxy-24-oxo-5beta-cholestan-26-oyl-CoA(4-) + H+ + NADH  (cytosol)
   Genes: EUDG_RS09330 or EUDG_RS17355

6. Taurodeoxycholate hydrolysis by bile salt hydrolase (EC 3.5.1.24), periplasmatic
   H2O + Taurodeoxycholic acid -> deoxycholic acid + Taurine  (periplasm)

Genes: EUDG_RS09330, EUDG_RS17355

Subsystem: Bile acid metabolism